# Cardiolipin Biosynthesis CL(22:5(4Z,7Z,10Z,13Z,16Z)/18:0/20:5(5Z,8Z,11Z,14Z,17Z)/18:2(9Z,12Z)) (SMP0239016)

Organism: Homo sapiens
Category: Metabolite Pathway / Metabolic

## Summary
Cardiolipin (CL) is an important component of the inner mitochondrial membrane where it constitutes about 20% of the total lipid composition. It is essential for the optimal function of numerous enzymes that are involved in mitochondrial energy metabolism (Wikipedia). Cardiolipin biosynthesis occurs mainly in the mitochondria, but there also exists an alternative synthesis route for CDP-diacylglycerol that takes place in the endoplasmic reticulum. This second route may supplement this pathway. All membrane-localized enzymes are coloured dark green in the image. First, dihydroxyacetone phosphate (or glycerone phosphate) from glycolysis is used by the cytosolic enzyme glycerol-3-phosphate dehydrogenase [NAD(+)] to synthesize sn-glycerol 3-phosphate. Second, the mitochondrial outer membrane enzyme glycerol-3-phosphate acyltransferase esterifies an acyl-group to the sn-1 position of sn-glycerol 3-phosphate to form 1-acyl-sn-glycerol 3-phosphate (lysophosphatidic acid or LPA). Third, the enzyme 1-acyl-sn-glycerol-3-phosphate acyltransferase converts LPA into phosphatidic acid (PA or 1,2-diacyl-sn-glycerol 3-phosphate) by esterifying an acyl-group to the sn-2 position of the glycerol backbone. PA is then transferred to the inner mitochondrial membrane to continue cardiolipin synthesis. Fourth, magnesium-dependent phosphatidate cytidylyltransferase catalyzes the conversion of PA into CDP-diacylglycerol. Fifth, CDP-diacylglycerol--glycerol-3-phosphate 3-phosphatidyltransferase synthesizes phosphatidylglycerophosphate (PGP). Sixth, phosphatidylglycerophosphatase and protein-tyrosine phosphatase dephosphorylates PGP to form phosphatidylglycerol (PG). Last, cardiolipin synthase catalyzes the synthesis of cardiolipin by transferring a phosphatidyl group from a second CDP-diacylglycerol to PG. It requires a divalent metal cation cofactor.

## Reactions among these elements
1. Dihydroxyacetone phosphate + NADH => Glycerol 3-phosphate + NAD; catalysed by Glycerol-3-phosphate dehydrogenase [NAD(+)], cytoplasmic (GPD1)
2. Osbondoyl-CoA + Glycerol 3-phosphate => Coenzyme A + LysoPA(22:5(4Z,7Z,10Z,13Z,16Z)/0:0); catalysed by Glycerol-3-phosphate acyltransferase (GPAM)
3. LysoPA(22:5(4Z,7Z,10Z,13Z,16Z)/0:0) + Stearoyl-CoA => PA(22:5(4Z,7Z,10Z,13Z,16Z)/18:0) + Coenzyme A; catalysed by 1-Acyl-sn-glycerol-3-phosphate acyltransferase epsilon (AGPAT5)
4. Cytidine triphosphate + PA(22:5(4Z,7Z,10Z,13Z,16Z)/18:0) => Pyrophosphate + CDP-DG(22:5(4Z,7Z,10Z,13Z,16Z)/18:0); catalysed by Phosphatidate cytidylyltransferase 2 (CDS2)
5. CDP-DG(22:5(4Z,7Z,10Z,13Z,16Z)/18:0) + Glycerol 3-phosphate => PGP(22:5(4Z,7Z,10Z,13Z,16Z)/18:0) + Cytidine monophosphate; catalysed by CDP-diacylglycerol--glycerol-3-phosphate 3-phosphatidyltransferase, mitochondrial (PGS1)

## Proteins
Glycerol-3-phosphate dehydrogenase [NAD(+)], cytoplasmic (GPD1, P21695); 1-Acyl-sn-glycerol-3-phosphate acyltransferase epsilon (AGPAT5, Q9NUQ2); Phosphatidate cytidylyltransferase 2 (CDS2, O95674); CDP-diacylglycerol--glycerol-3-phosphate 3-phosphatidyltransferase, mitochondrial (PGS1, Q32NB8); Phosphatidylglycerophosphatase and protein-tyrosine phosphatase 1 (PTPMT1, Q8WUK0); Cardiolipin synthase (CRLS1, Q9UJA2); Glycerol-3-phosphate acyltransferase

## Genes in the diagram
GPAM

## Metabolites
CDP-DG(22:5(4Z,7Z,10Z,13Z,16Z)/18:0); Coenzyme A; Cytidine monophosphate; Cytidine triphosphate; Dihydroxyacetone phosphate; Glycerol 3-phosphate; Hydrogen Ion; LysoPA(22:5(4Z,7Z,10Z,13Z,16Z)/0:0); NAD; NADH; Osbondoyl-CoA; PA(22:5(4Z,7Z,10Z,13Z,16Z)/18:0); PG(16:0/16:0); PGP(22:5(4Z,7Z,10Z,13Z,16Z)/18:0); Phosphate; Pyrophosphate; Stearoyl-CoA; Water

## References
PMID 16678169, PMID 21173190, PMID 22409430, PMID 16460752, PMID 24549054, PMID 7772607, PMID 14702039, PMID 17974005